One subsystem of metaCycRxns (SysBioChalmers/RAVEN), a genome-scale metabolic model of an organism or community that the file does not name: 17 reactions.

reaction | equation | compartment | EC | gene rule | PMID
demethylpremithracinone O-methyltransferase | 4-demethylpremithracinone + S-Adenosyl-L-methionine -> S-Adenosyl-homocysteine + Premithramycinone + H+ | several | - | - | -
dTDP-D-olivose:premithramycinone D-olivosyltransferase | dTDP-D-olivose + Premithramycinone -> Premithramycin A1 + H+ + dTDP | several | - | - | 15712316
rxn04549 | dTDP-beta-D-oliose + Premithramycin A1 -> Premithramycin A2' + H+ + dTDP | several | - | - | 15712316
rxn04550 | dTDP-beta-D-mycarose + Premithramycin A2' -> Premithramycin A3 + H+ + dTDP | several | - | - | 15712316
rxn04551 | Premithramycin A3 + S-Adenosyl-L-methionine -> S-Adenosyl-homocysteine + Premithramycin A3 + H+ | several | - | - | 15712316
dTDP-D-olivose:premithramycin-A3 D-olivosyltransferase | dTDP-D-olivose + Premithramycin A3 -> 3A-Deolivosylpremithramycin B + H+ + dTDP | several | - | - | 15712316
3A-deolivosylpremithramycin B:dTDP-D-olivose D-olivosyltransferase | dTDP-D-olivose + 3A-Deolivosylpremithramycin B -> Premithramycin B + H+ + dTDP | several | - | - | 15712316
premithramycin B monooxygenase | Premithramycin B + NADPH + O2 + H+ -> premithramycin B lactone + NADP + H2O | several | - | - | 19364090
RXN-13384 | premithramycin B lactone + H2O -> CO2 + 4'-keto-mithramycin | several | - | - | -
mithramycin dehydrogenase | 4'-keto-mithramycin + NADPH + H+ -> Plicamycin + NADP | several | - | - | 19364090
(4S)-2-acetyl-3,4,8,10,11,12-hexahydroxy-1,4-dihydrotetracen-1-one monooxygenase | (4S)-2-acetyl-3,4,8,10,11,12-hexahydroxy-1,4-dihydrotetracen-1-one + 2 NADPH + O2 + 3 H+ -> 4-demethylpremithracinone + 2 NADP + H2O | several | - | - | -
(2S)-2-hydroxy-2-[4,5,7,10-tetrahydroxy-3-(3-oxobutanoyl)anthracen-2-yl]acetate cyclase | (2S)-2-hydroxy-2-[4,5,7,10-tetrahydroxy-3-(3-oxobutanoyl)anthracen-2-yl]acetyl-[PKS-acp] -> (4S)-2-acetyl-3,4,8,10,11,12-hexahydroxy-1,4-dihydrotetracen-1-one + H+ + Polyketide-ACP-Proteins | several | - | - | 16856198
RXN-13383 | Acetyl-CoA + 9 Malonyl-CoA + 9 H+ + Polyketide-ACP-Proteins -> 9 CO2 + 10 CoA + 3,5,7,9,11,13,15,17,19-nonaoxoicosanoyl-[PKS-acp] | several | - | - | -
RXN-17999 | 3,5,7,9,11,13,15,17,19-nonaoxoicosanoyl-[PKS-acp] -> 6-[5-hydroxy-3-oxo-2-(3,5,7-trioxooctanoyl)phenyl]-3,5-dioxohexanoyl-[PKS-acp] + H2O | several | - | - | -
RXN-18000 | 6-[5-hydroxy-3-oxo-2-(3,5,7-trioxooctanoyl)phenyl]-3,5-dioxohexanoyl-[PKS-acp] -> 2-[4,5,7,10-tetrahydroxy-3-(3-oxobutanoyl)anthracen-2-yl]acetyl-[PKS-acp] + 2 H2O | several | - | - | -
2-[4,5,7,10-tetrahydroxy-3-(3-oxobutanoyl)anthracen-2-yl]acetate monooxygenase | 2-[4,5,7,10-tetrahydroxy-3-(3-oxobutanoyl)anthracen-2-yl]acetyl-[PKS-acp] + O2 -> 2-oxo-2-[4,5,7,10-tetrahydroxy-3-(3-oxobutanoyl)anthracen-2-yl]acetyl-[PKS-acp] + H2O | several | - | - | -
RXN-13387 | 2-oxo-2-[4,5,7,10-tetrahydroxy-3-(3-oxobutanoyl)anthracen-2-yl]acetyl-[PKS-acp] + NADPH + H+ -> (2S)-2-hydroxy-2-[4,5,7,10-tetrahydroxy-3-(3-oxobutanoyl)anthracen-2-yl]acetyl-[PKS-acp] + NADP | several | - | - | -

Subsystem: mithramycin biosynthesis